One subsystem of Path2Models BMID000000141645, a genome-scale metabolic model of Lactobacillus casei (strain ATCC 334): 2 reactions and 3 genes.
The model assigns no subsystems; reactions are grouped by the KEGG pathway of their KEGG reaction, so a group may be only a fragment of its pathway. Arrows are two-way because the pipeline did not curate directions.

reaction | equation | compartment | EC | gene rule | PMID
acetaldehyde:NAD+ oxidoreductase (CoA-acetylating) | H(+) + NADH(2-) + acetyl-CoA(4-) <-> CoA + acetaldehyde + NAD(+) | intracellular | 1.2.1.10 | LSEI_0775 or MetaCyc_GH4S_774_MONOMER | -
2-Hydroxy-5-methyl-cis,cis-muconate 2-Oxo-5-methyl-cis-muconate isomerase | 2-Hydroxy-5-methyl-cis,cis-muconate <-> 5-methyl-2-oxo-3-hexene-1,6-dioate | intracellular | 5.3.2.- | LSEI_1498 | -

Genes: LSEI_0775, MetaCyc_GH4S_774_MONOMER, LSEI_1498

Subsystem: Xylene degradation